# Benzoate degradation - Legionella pneumophila subsp. pneumophila HL06041035 (serogroup 1)
KEGG pathway lph00362
Organism: Legionella pneumophila subsp. pneumophila HL06041035 (serogroup 1) (Prokaryotes > Bacteria > other Gammaproteobacteria > Legionella)
Genes are placed on KEGG's reference pathway by orthology. The organism may not use every step.
Class: Metabolism > Xenobiotics biodegradation and metabolism

[Reactions]
* 4-Hydroxy-2-oxopentanoate => Acetaldehyde + Pyruvate. Acetaldehyde + Pyruvate <=> 4-Hydroxy-2-oxopentanoate (R00750, EC 4.1.3.39). Catalysed by 4-hydroxy 2-oxovalerate aldolase: LPV_3027.
* 3-Oxoadipyl-CoA => Succinyl-CoA + Acetyl-CoA. Succinyl-CoA + Acetyl-CoA <=> CoA + 3-Oxoadipyl-CoA (R00829, EC 2.3.1.16). Catalysed by acetyl-CoA acyltransferase: fadA (LPV_1466).
* 3-Hydroxypimeloyl-CoA => 3-Oxopimeloyl-CoA. 3-Hydroxypimeloyl-CoA + NAD+ <=> 3-Oxopimeloyl-CoA + NADH + H+ (R05305, EC 1.1.1.35). Catalysed by 3-hydroxyacyl-CoA dehydrogenase / enoyl-CoA hydratase / 3-hydroxybutyryl-CoA epimerase: yfcX (LPV_1734); 3-hydroxyacyl-CoA dehydrogenase: LPV_1465.
* 3-Oxopimeloyl-CoA => Glutaryl-CoA. 3-Oxopimeloyl-CoA + CoA <=> Glutaryl-CoA + Acetyl-CoA (R05586, EC 2.3.1.16). Catalysed by acetyl-CoA acyltransferase: fadA.
* Glutaryl-CoA => Crotonoyl-CoA. Glutaryl-CoA + Electron-transferring flavoprotein <=> Crotonoyl-CoA + Reduced electron-transferring flavoprotein + CO2 (R02488, EC 1.3.8.6). Catalysed by glutaryl-CoA dehydrogenase: gcdH (LPV_2910).
* Crotonoyl-CoA => (S)-3-Hydroxybutanoyl-CoA. (S)-3-Hydroxybutanoyl-CoA <=> Crotonoyl-CoA + H2O (R03026, EC 4.2.1.17). Catalysed by 3-hydroxyacyl-CoA dehydrogenase / enoyl-CoA hydratase / 3-hydroxybutyryl-CoA epimerase: yfcX.
* (S)-3-Hydroxybutanoyl-CoA => Acetoacetyl-CoA. (S)-3-Hydroxybutanoyl-CoA + NADP+ <=> Acetoacetyl-CoA + NADPH + H+ (R01976, EC 1.1.1.157). Catalysed by 3-hydroxybutyryl-CoA dehydrogenase: LPV_2235.
* Acetoacetyl-CoA => Acetyl-CoA. 2 Acetyl-CoA <=> CoA + Acetoacetyl-CoA (R00238, EC 2.3.1.16, 2.3.1.9). Catalysed by acetyl-CoA C-acetyltransferase: yfcY (LPV_1735), atoB (LPV_2097); acetyl-CoA acyltransferase: fadA.
